AGORA2 Staphylococcus aureus subsp aureus NCTC 8325: Inositol phosphate metabolism
Organism: Staphylococcus aureus subsp aureus NCTC 8325
3 reactions and 1 gene.

reaction | equation | compartment | EC | gene rule | PMID
Myo-Inositol 1-Phosphatase | H2O + 1D-myo-inositol 1-phosphate(2-) → myo-inositol + phosphate | cytosol | 3.1.3.25 | SAOUHSC_01055 | -
Myo-Inositol 3-Phosphatase | H2O + 1D-myo-inositol 3-phosphate(2-) → myo-inositol + phosphate | cytosol | 3.1.3.25 | SAOUHSC_01055 | -
Myo-Inositol 4-Phosphatase | H2O + 1D-myo-inositol 4-phosphate(2-) → myo-inositol + phosphate | cytosol | 3.1.3.25 | SAOUHSC_01055 | -